One subsystem of target_model_Cluster25_nrps_ladderane_arylpolyene (kaist-sbml/gem), a genome-scale metabolic model of an organism or community that the file does not name: 194 reactions and 17 genes (part 2 of 2).

- H2O + 1,2-diisotetradecanoyl-sn-glycerol 3-phosphate → 1,2-Diacyl-sn-glycerol (diisotetradecanoyl, iso-C14:0) + Phosphate in the cytoplasm. Phosphatidate phosphatase (iso-C14:0), no gene assigned.
- Isomyristoyl-ACP (iso-C14:0ACP) + 1,2-Diacyl-sn-glycerol (diisotetradecanoyl, iso-C14:0) → acyl carrier protein + Triacylglycerol (triisotetradecanoyl, iso-C14:0) in the cytoplasm. Triacylglycerol synthase (iso-C14:0), no gene assigned.
- Isotetradecanoyl-phosphate (iso-C14:0) + H2O → 2 H+ + Phosphate + Isotetradecanoate (iso-C14:0) in the cytoplasm. acylphosphatase (iso-C14:0), encoded by SAP1_RS13885.
- Isopentadecanoyl-ACP (iso-C15:0ACP) + Phosphate + H+ → Isopentadecanoyl-phosphate (iso-C15:0) + acyl carrier protein in the cytoplasm. acyl-(acyl carrier protein):phosphate acyltransferase (iso-C15:0), no gene assigned.
- Isopentadecanoyl-phosphate (iso-C15:0) + Glycerol 3-phosphate → 1-isopentadecanoyl-sn-glycerol 3-phosphate + Phosphate + H+ in the cytoplasm. acyl-phosphate:glycerol-3-phosphate acyltransferase (iso-C15:0), no gene assigned.
- 1-isopentadecanoyl-sn-glycerol 3-phosphate + Isopentadecanoyl-ACP (iso-C15:0ACP) → acyl carrier protein + 1,2-diisopentadecanoyl-sn-glycerol 3-phosphate in the cytoplasm. 1-pentadecanoyl-sn-glycerol 3-phosphate O-acyltransferase (iso-C15:0), encoded by SAP1_RS37645 or SAP1_RS36620 or SAP1_RS34925 or SAP1_RS31390 or SAP1_RS33630.
- 1,2-diisopentadecanoyl-sn-glycerol 3-phosphate + H+ + CTP → Diphosphate + CDP-1,2-diisopentadecanoylglycerol in the cytoplasm. CDP-diacylglycerol synthetase (iso-C15:0), encoded by SAP1_RS13700.
- Phosphatidylglycerol (diisopentadecanoyl, iso-C15:0) + CDP-1,2-diisopentadecanoylglycerol → CMP + H+ + cardiolipin (isotetrapentadecanoyl, iso-C15:0) in the cytoplasm. cardiolipin synthase II (iso-C15:0), encoded by SAP1_RS35940.
- CDP-1,2-diisopentadecanoylglycerol + Glycerol 3-phosphate → Phosphatidylglycerophosphate (diisopentadecanoyl, iso-C15:0) + H+ + CMP in the cytoplasm. Phosphatidylglycerol synthase (iso-C15:0), encoded by SAP1_RS13105.
- CDP-1,2-diisopentadecanoylglycerol + myo-Inositol → phosphatidylinositol (diisopentadecanoyl, iso-C15:0) + H+ + CMP in the cytoplasm. Phosphatidylinositol synthase (iso-C15:0), encoded by SAP1_RS35175.
- CDP-1,2-diisopentadecanoylglycerol + L-Serine → phosphatidylserine (diisopentadecanoyl, iso-C15:0) + CMP + H+ in the cytoplasm. Phosphatidylserine syntase (iso-C15:0), encoded by SAP1_RS10135.
- phosphatidylserine (diisopentadecanoyl, iso-C15:0) + H+ → phosphatidylethanolamine (diisopentadecanoyl, iso-C15:0) + CO2 in the cytoplasm. Phosphatidylserine decarboxylase (iso-C15:0), encoded by SAP1_RS10130.
- H2O + 1,2-diisopentadecanoyl-sn-glycerol 3-phosphate → 1,2-Diacyl-sn-glycerol (diisopentadecanoyl, iso-C15:0) + Phosphate in the cytoplasm. Phosphatidate phosphatase (iso-C15:0), no gene assigned.
- 1,2-Diacyl-sn-glycerol (diisopentadecanoyl, iso-C15:0) + Isopentadecanoyl-ACP (iso-C15:0ACP) → Triacylglycerol (triisopentadecanoyl, iso-C15:0) + acyl carrier protein in the cytoplasm. Triacylglycerol synthase (iso-C15:0), no gene assigned.
- Isopentadecanoyl-phosphate (iso-C15:0) + H2O → Isopentadecanoate (iso-C15:0) + Phosphate + 2 H+ in the cytoplasm. acylphosphatase (iso-C15:0), encoded by SAP1_RS13885.
- Isopalmitoyl-ACP (iso-C16:0ACP) + Phosphate + H+ → acyl carrier protein + Isohexadecanoyl-phosphate (n-C16:0) in the cytoplasm. acyl-(acyl carrier protein):phosphate acyltransferase (iso-C16:0), no gene assigned.
- Isohexadecanoyl-phosphate (n-C16:0) + Glycerol 3-phosphate → Phosphate + H+ + 1-isohexadecanoyl-sn-glycerol 3-phosphate in the cytoplasm. acyl-phosphate:glycerol-3-phosphate acyltransferase (iso-C16:0), no gene assigned.
- Isopalmitoyl-ACP (iso-C16:0ACP) + 1-isohexadecanoyl-sn-glycerol 3-phosphate → acyl carrier protein + 1,2-diisohexadecanoyl-sn-glycerol 3-phosphate in the cytoplasm. 1-hexadecanoyl-sn-glycerol 3-phosphate O-acyltransferase (iso-C16:0), encoded by SAP1_RS37645 or SAP1_RS36620 or SAP1_RS34925 or SAP1_RS31390 or SAP1_RS33630.
- 1,2-diisohexadecanoyl-sn-glycerol 3-phosphate + CTP + H+ → CDP-1,2-diisohexadecanoylglycerol + Diphosphate in the cytoplasm. CDP-diacylglycerol synthetase (iso-C16:0), encoded by SAP1_RS13700.
- Phosphatidylglycerol (diisohexadecanoyl, iso-C16:0) + CDP-1,2-diisohexadecanoylglycerol → cardiolipin (isotetrahexadecanoyl, iso-C16:0) + CMP + H+ in the cytoplasm. cardiolipin synthase II (iso-C16:0), encoded by SAP1_RS35940.
- Glycerol 3-phosphate + CDP-1,2-diisohexadecanoylglycerol → CMP + H+ + Phosphatidylglycerophosphate (diisohexadecanoyl, iso-C16:0) in the cytoplasm. Phosphatidylglycerol synthase (iso-C16:0), encoded by SAP1_RS13105.
- CDP-1,2-diisohexadecanoylglycerol + myo-Inositol → phosphatidylinositol (diisohexadecanoyl, iso-C16:0) + CMP + H+ in the cytoplasm. Phosphatidylinositol synthase (iso-C16:0), encoded by SAP1_RS35175.
- CDP-1,2-diisohexadecanoylglycerol + L-Serine → CMP + H+ + phosphatidylserine (diisohexadecanoyl, iso-C16:0) in the cytoplasm. Phosphatidylserine syntase (iso-C16:0), encoded by SAP1_RS10135.
- phosphatidylserine (diisohexadecanoyl, iso-C16:0) + H+ → CO2 + phosphatidylethanolamine (diisohexadecanoyl, iso-C16:0) in the cytoplasm. Phosphatidylserine decarboxylase (iso-C16:0), encoded by SAP1_RS10130.
- H2O + 1,2-diisohexadecanoyl-sn-glycerol 3-phosphate → 1,2-Diacyl-sn-glycerol (diisohexadecanoyl, iso-C16:0) + Phosphate in the cytoplasm. Phosphatidate phosphatase (iso-C16:0), no gene assigned.
- 1,2-Diacyl-sn-glycerol (diisohexadecanoyl, iso-C16:0) + Isopalmitoyl-ACP (iso-C16:0ACP) → Triacylglycerol (triisohexadecanoyl, iso-C16:0) + acyl carrier protein in the cytoplasm. Triacylglycerol synthase (iso-C16:0), no gene assigned.
- Isohexadecanoyl-phosphate (n-C16:0) + H2O → Phosphate + Isohexadecanoate (n-C16:0) + 2 H+ in the cytoplasm. acylphosphatase (iso-C16:0), encoded by SAP1_RS13885.
- Isoheptadecanoyl-ACP (iso-C17:0ACP) + H+ + Phosphate → acyl carrier protein + Isoheptadecanoyl-phosphate (iso-C17:0) in the cytoplasm. acyl-(acyl carrier protein):phosphate acyltransferase (iso-C17:0), no gene assigned.
- Glycerol 3-phosphate + Isoheptadecanoyl-phosphate (iso-C17:0) → Phosphate + H+ + 1-isoheptadecanoyl-sn-glycerol 3-phosphate in the cytoplasm. acyl-phosphate:glycerol-3-phosphate acyltransferase (iso-C17:0), no gene assigned.
- Isoheptadecanoyl-ACP (iso-C17:0ACP) + 1-isoheptadecanoyl-sn-glycerol 3-phosphate → acyl carrier protein + 1,2-diisoheptadecanoyl-sn-glycerol 3-phosphate in the cytoplasm. 1-heptadecanoyl-sn-glycerol 3-phosphate O-acyltransferase (iso-C17:0), encoded by SAP1_RS37645 or SAP1_RS36620 or SAP1_RS34925 or SAP1_RS31390 or SAP1_RS33630.
- CTP + 1,2-diisoheptadecanoyl-sn-glycerol 3-phosphate + H+ → Diphosphate + CDP-1,2-diisoheptadecanoylglycerol in the cytoplasm. CDP-diacylglycerol synthetase (iso-C17:0), encoded by SAP1_RS13700.
- Phosphatidylglycerol (diisoheptadecanoyl, iso-C17:0) + CDP-1,2-diisoheptadecanoylglycerol → CMP + H+ + cardiolipin (isotetraheptadecanoyl, iso-C17:0) in the cytoplasm. cardiolipin synthase II (iso-C17:0), encoded by SAP1_RS35940.
- CDP-1,2-diisoheptadecanoylglycerol + Glycerol 3-phosphate → Phosphatidylglycerophosphate (diisoheptadecanoyl, iso-C17:0) + H+ + CMP in the cytoplasm. Phosphatidylglycerol synthase (iso-C17:0), encoded by SAP1_RS13105.
- CDP-1,2-diisoheptadecanoylglycerol + myo-Inositol → phosphatidylinositol (diisoheptadecanoyl, iso-C17:0) + CMP + H+ in the cytoplasm. Phosphatidylinositol synthase (iso-C17:0), encoded by SAP1_RS35175.
- L-Serine + CDP-1,2-diisoheptadecanoylglycerol → CMP + H+ + phosphatidylserine (diisoheptadecanoyl, iso-C17:0) in the cytoplasm. Phosphatidylserine syntase (iso-C17:0), encoded by SAP1_RS10135.
- H+ + phosphatidylserine (diisoheptadecanoyl, iso-C17:0) → phosphatidylethanolamine (diisoheptadecanoyl, iso-C17:0) + CO2 in the cytoplasm. Phosphatidylserine decarboxylase (iso-C17:0), encoded by SAP1_RS10130.
- H2O + 1,2-diisoheptadecanoyl-sn-glycerol 3-phosphate → 1,2-Diacyl-sn-glycerol (diisoheptadecanoyl, iso-C17:0) + Phosphate in the cytoplasm. Phosphatidate phosphatase (iso-C17:0), no gene assigned.
- 1,2-Diacyl-sn-glycerol (diisoheptadecanoyl, iso-C17:0) + Isoheptadecanoyl-ACP (iso-C17:0ACP) → acyl carrier protein + Triacylglycerol (triisoheptadecanoyl, iso-C17:0) in the cytoplasm. Triacylglycerol synthase (iso-C17:0), no gene assigned.
- Isoheptadecanoyl-phosphate (iso-C17:0) + H2O → Isoheptadecanoate (iso-C17:0) + 2 H+ + Phosphate in the cytoplasm. acylphosphatase (iso-C17:0), encoded by SAP1_RS13885.
- Dodecanoyl-ACP (n-C12:0ACP) + 1-dodecanoyl-sn-glycerol 3-phosphate → acyl carrier protein + 1,2-didodecanoyl-sn-glycerol 3-phosphate in the cytoplasm. 1-tetradecanoyl-sn-glycerol 3-phosphate O-acyltransferase (n-C12:0) (EC 2.3.1.51), encoded by SAP1_RS37645 or SAP1_RS36620 or SAP1_RS34925 or SAP1_RS31390 or SAP1_RS33630.
- 1,2-didodecanoyl-sn-glycerol 3-phosphate + CTP + H+ → Diphosphate + CDP-1,2-didodecanoylglycerol in the cytoplasm. CDP-diacylglycerol synthetase (n-C12:0) (EC 2.7.7.41), encoded by SAP1_RS13700.
- Phosphatidylglycerol (didodecanoyl, n-C12:0) + CDP-1,2-didodecanoylglycerol → CMP + cardiolipin (tetradodecanoyl, n-C12:0) + H+ in the cytoplasm. cardiolipin synthase II (n-C12:0), encoded by SAP1_RS35940.
- CDP-1,2-didodecanoylglycerol + Glycerol 3-phosphate → H+ + Phosphatidylglycerophosphate (didodecanoyl, n-C12:0) + CMP in the cytoplasm. Phosphatidylglycerol synthase (n-C12:0) (EC 2.7.8.5), encoded by SAP1_RS13105.
- myo-Inositol + CDP-1,2-didodecanoylglycerol → phosphatidylinositol (didodecanoyl, n-C12:0) + CMP + H+ in the cytoplasm. Phosphatidylinositol synthase (n-C12:0), encoded by SAP1_RS35175.
- L-Serine + CDP-1,2-didodecanoylglycerol → CMP + H+ + phosphatidylserine (didodecanoyl, n-C12:0) in the cytoplasm. Phosphatidylserine syntase (n-C12:0) (EC 2.7.8.8), encoded by SAP1_RS10135.
- H+ + phosphatidylserine (didodecanoyl, n-C12:0) → phosphatidylethanolamine (didodecanoyl, n-C12:0) + CO2 in the cytoplasm. Phosphatidylserine decarboxylase (n-C12:0) (EC 4.1.1.65), encoded by SAP1_RS10130.
- cis-tetradec-7-enoyl-[acyl-carrier protein] (n-C14:1) + 1-tetradec-7-enoyl-sn-glycerol 3-phosphate → 1,2-ditetradec-7-enoyl-sn-glycerol 3-phosphate + acyl carrier protein in the cytoplasm. 1-tetradec-7-enoyl-sn-glycerol 3-phosphate O-acyltransferase (n-C14:1) (EC 2.3.1.51), encoded by SAP1_RS37645 or SAP1_RS36620 or SAP1_RS34925 or SAP1_RS31390 or SAP1_RS33630.
- 1,2-ditetradec-7-enoyl-sn-glycerol 3-phosphate + CTP + H+ → Diphosphate + CDP-1,2-ditetradec-7-enoylglycerol in the cytoplasm. CDP-diacylglycerol synthetase (n-C14:1) (EC 2.7.7.41), encoded by SAP1_RS13700.
- Phosphatidylglycerol (ditetradec-7-enoyl, n-C14:1) + CDP-1,2-ditetradec-7-enoylglycerol → CMP + cardiolipin (tetratetradec-7-enoyl, n-C14:1) + H+ in the cytoplasm. cardiolipin synthase II (n-C14:1), encoded by SAP1_RS35940.
- Glycerol 3-phosphate + CDP-1,2-ditetradec-7-enoylglycerol → CMP + Phosphatidylglycerophosphate (ditetradec-7-enoyl, n-C14:1) + H+ in the cytoplasm. Phosphatidylglycerol synthase (n-C14:1), encoded by SAP1_RS13105.
- CDP-1,2-ditetradec-7-enoylglycerol + myo-Inositol → CMP + phosphatidylinositol (ditetradec-7-enoyl, n-C14:1) + H+ in the cytoplasm. Phosphatidylinositol synthase (n-C14:1), encoded by SAP1_RS35175.
- L-Serine + CDP-1,2-ditetradec-7-enoylglycerol → CMP + phosphatidylserine (ditetradec-7-enoyl, n-C14:1) + H+ in the cytoplasm. Phosphatidylserine syntase (n-C14:1), encoded by SAP1_RS10135.
- phosphatidylserine (ditetradec-7-enoyl, n-C14:1) + H+ → phosphatidylethanolamine (ditetradec-7-enoyl, n-C14:1) + CO2 in the cytoplasm. Phosphatidylserine decarboxylase (n-C14:1), encoded by SAP1_RS10130.
- Heptadecanoyl-ACP (n-C17:0ACP) + 1-heptadecanoyl-sn-glycerol 3-phosphate → 1,2-diheptadecanoyl-sn-glycerol 3-phosphate + acyl carrier protein in the cytoplasm. 1-heptadecanoyl-sn-glycerol 3-phosphate O-acyltransferase (n-C17:0), encoded by SAP1_RS37645 or SAP1_RS36620 or SAP1_RS34925 or SAP1_RS31390 or SAP1_RS33630.
- 1,2-diheptadecanoyl-sn-glycerol 3-phosphate + CTP + H+ → Diphosphate + CDP-1,2-diheptadecanoylglycerol in the cytoplasm. CDP-diacylglycerol synthetase (n-C17:0), encoded by SAP1_RS13700.
- Phosphatidylglycerol (diheptadecanoyl, n-C17:0) + CDP-1,2-diheptadecanoylglycerol → CMP + cardiolipin (tetraheptadecanoyl, n-C17:0) + H+ in the cytoplasm. cardiolipin synthase II (n-C17:0), encoded by SAP1_RS35940.
- Glycerol 3-phosphate + CDP-1,2-diheptadecanoylglycerol → H+ + Phosphatidylglycerophosphate (diheptadecanoyl, n-C17:0) + CMP in the cytoplasm. Phosphatidylglycerol synthase (n-C17:0), encoded by SAP1_RS13105.
- myo-Inositol + CDP-1,2-diheptadecanoylglycerol → phosphatidylinositol (diheptadecanoyl, n-C17:0) + CMP + H+ in the cytoplasm. Phosphatidylinositol synthase (n-C17:0), encoded by SAP1_RS35175.
- L-Serine + CDP-1,2-diheptadecanoylglycerol → CMP + phosphatidylserine (diheptadecanoyl, n-C17:0) + H+ in the cytoplasm. Phosphatidylserine syntase (n-C17:0), encoded by SAP1_RS10135.
- H+ + phosphatidylserine (diheptadecanoyl, n-C17:0) → phosphatidylethanolamine (diheptadecanoyl, n-C17:0) + CO2 in the cytoplasm. Phosphatidylserine decarboxylase (n-C17:0), encoded by SAP1_RS10130.
- 1-octadecanoyl-sn-glycerol 3-phosphate + Octadecanoyl-ACP (n-C18:0ACP) → 1,2-dioctadecanoyl-sn-glycerol 3-phosphate + acyl carrier protein in the cytoplasm. 1-octadecanoyl-sn-glycerol 3-phosphate O-acyltransferase (n-C18:0) (EC 2.3.1.51), encoded by SAP1_RS37645 or SAP1_RS36620 or SAP1_RS34925 or SAP1_RS31390 or SAP1_RS33630.
- 1,2-dioctadecanoyl-sn-glycerol 3-phosphate + H+ + CTP → CDP-1,2-dioctadecanoylglycerol + Diphosphate in the cytoplasm. CDP-diacylglycerol synthetase (n-C18:0) (EC 2.7.7.41), encoded by SAP1_RS13700.
- Phosphatidylglycerol (dioctadecanoyl, n-C18:0) + CDP-1,2-dioctadecanoylglycerol → CMP + H+ + cardiolipin (tetraoctadecanoyl, n-C18:0) in the cytoplasm. cardiolipin synthase II (n-C18:0), encoded by SAP1_RS35940.
- CDP-1,2-dioctadecanoylglycerol + Glycerol 3-phosphate → CMP + H+ + Phosphatidylglycerophosphate (dioctadecanoyl, n-C18:0) in the cytoplasm. Phosphatidylglycerol synthase (n-C18:0) (EC 2.7.8.5), encoded by SAP1_RS13105.
- CDP-1,2-dioctadecanoylglycerol + myo-Inositol → CMP + H+ + phosphatidylinositol (dioctadecanoyl, n-C18:0) in the cytoplasm. Phosphatidylinositol synthase (n-C18:0), encoded by SAP1_RS35175.
- CDP-1,2-dioctadecanoylglycerol + L-Serine → H+ + phosphatidylserine (dioctadecanoyl, n-C18:0) + CMP in the cytoplasm. Phosphatidylserine syntase (n-C18:0) (EC 2.7.8.8), encoded by SAP1_RS10135.
- H+ + phosphatidylserine (dioctadecanoyl, n-C18:0) → phosphatidylethanolamine (dioctadecanoyl, n-C18:0) + CO2 in the cytoplasm. Phosphatidylserine decarboxylase (n-C18:0) (EC 4.1.1.65), encoded by SAP1_RS10130.
- 1-octadec-11-enoyl-sn-glycerol 3-phosphate + cis-octadec-11-enoyl-[acyl-carrier protein] (n-C18:1) → 1,2-dioctadec-11-enoyl-sn-glycerol 3-phosphate + acyl carrier protein in the cytoplasm. 1-octadec-7-enoyl-sn-glycerol 3-phosphate O-acyltransferase (n-C18:1) (EC 2.3.1.51), encoded by SAP1_RS37645 or SAP1_RS36620 or SAP1_RS34925 or SAP1_RS31390 or SAP1_RS33630.
- 1,2-dioctadec-11-enoyl-sn-glycerol 3-phosphate + CTP + H+ → CDP-1,2-dioctadec-11-enoylglycerol + Diphosphate in the cytoplasm. CDP-diacylglycerol synthetase (n-C18:1) (EC 2.7.7.41), encoded by SAP1_RS13700.
- CDP-1,2-dioctadec-11-enoylglycerol + Phosphatidylglycerol (dioctadec-11-enoyl, n-C18:1) → CMP + H+ + cardiolipin (tetraoctadec-11-enoyl, n-C18:1) in the cytoplasm. cardiolipin synthase II (n-C18:1), encoded by SAP1_RS35940.
- CDP-1,2-dioctadec-11-enoylglycerol + Glycerol 3-phosphate → CMP + Phosphatidylglycerophosphate (dioctadec-11-enoyl, n-C18:1) + H+ in the cytoplasm. Phosphatidylglycerol synthase (n-C18:1) (EC 2.7.8.5), encoded by SAP1_RS13105.
- CDP-1,2-dioctadec-11-enoylglycerol + myo-Inositol → CMP + phosphatidylinositol (dioctadec-11-enoyl, n-C18:1) + H+ in the cytoplasm. Phosphatidylinositol synthase (n-C18:1), encoded by SAP1_RS35175.
- L-Serine + CDP-1,2-dioctadec-11-enoylglycerol → phosphatidylserine (dioctadec-11-enoyl, n-C18:1) + H+ + CMP in the cytoplasm. Phosphatidylserine syntase (n-C18:1) (EC 2.7.8.8), encoded by SAP1_RS10135.
- phosphatidylserine (dioctadec-11-enoyl, n-C18:1) + H+ → phosphatidylethanolamine (dioctadec-11-enoyl, n-C18:1) + CO2 in the cytoplasm. Phosphatidylserine decarboxylase (n-C18:1) (EC 4.1.1.65), encoded by SAP1_RS10130.
- Isooctadecanoyl-ACP (iso-C18:0ACP) + 1-isooctadecanoyl-sn-glycerol 3-phosphate → acyl carrier protein + 1,2-diisooctadecanoyl-sn-glycerol 3-phosphate in the cytoplasm. 1-octadecanoyl-sn-glycerol 3-phosphate O-acyltransferase (iso-C18:0), encoded by SAP1_RS37645 or SAP1_RS36620 or SAP1_RS34925 or SAP1_RS31390 or SAP1_RS33630.
- H+ + CTP + 1,2-diisooctadecanoyl-sn-glycerol 3-phosphate → Diphosphate + CDP-1,2-diisooctadecanoylglycerol in the cytoplasm. CDP-diacylglycerol synthetase (iso-C18:0), encoded by SAP1_RS13700.
- Phosphatidylglycerol (diisooctadecanoyl, iso-C18:0) + CDP-1,2-diisooctadecanoylglycerol → CMP + cardiolipin (isotetraoctadecanoyl, iso-C18:0) + H+ in the cytoplasm. cardiolipin synthase II (iso-C18:0), encoded by SAP1_RS35940.
- Glycerol 3-phosphate + CDP-1,2-diisooctadecanoylglycerol → Phosphatidylglycerophosphate (diisooctadecanoyl, iso-C18:0) + H+ + CMP in the cytoplasm. Phosphatidylglycerol synthase (iso-C18:0), encoded by SAP1_RS13105.
- CDP-1,2-diisooctadecanoylglycerol + myo-Inositol → CMP + phosphatidylinositol (diisooctadecanoyl, iso-C18:0) + H+ in the cytoplasm. Phosphatidylinositol synthase (iso-C18:0), encoded by SAP1_RS35175.
- L-Serine + CDP-1,2-diisooctadecanoylglycerol → CMP + H+ + phosphatidylserine (diisooctadecanoyl, iso-C18:0) in the cytoplasm. Phosphatidylserine syntase (iso-C18:0), encoded by SAP1_RS10135.
- phosphatidylserine (diisooctadecanoyl, iso-C18:0) + H+ → phosphatidylethanolamine (diisooctadecanoyl, iso-C18:0) + CO2 in the cytoplasm. Phosphatidylserine decarboxylase (iso-C18:0), encoded by SAP1_RS10130.
- H2O + Dodecanoly-phosphate (n-C12:0) → Dodecanoate (n-C12:0) + Phosphate + 2 H+ in the cytoplasm. acylphosphatase (C12:0), encoded by SAP1_RS13885.
- Tetradecanoyl-phosphate (n-C14:1) + H2O → 2 H+ + tetradecenoate (n-C14:1) + Phosphate in the cytoplasm. acylphosphatase (C14:1), encoded by SAP1_RS13885.
- heptadecanoyl-phosphate (n-C17:0) + H2O → heptadecanoate (n-C17:0) + 2 H+ + Phosphate in the cytoplasm. acylphosphatase (C17:0), encoded by SAP1_RS13885.
- H2O + Octadecanoyl-phosphate (n-C18:0) → octadecanoate (n-C18:0) + 2 H+ + Phosphate in the cytoplasm. acylphosphatase (C18:0), encoded by SAP1_RS13885.
- Octadecanoyl-phosphate (n-C18:1) + H2O → octadecenoate (n-C18:1) + 2 H+ + Phosphate in the cytoplasm. acylphosphatase (C18:1), encoded by SAP1_RS13885.
- Isooctadecanoyl-phosphate (n-C18:0) + H2O → Phosphate + 2 H+ + Isooctadecanoate (n-C18:0) in the cytoplasm. acylphosphatase (iso-C18:0), encoded by SAP1_RS13885.
- sn-Glycero-3-phosphocholine + H2O → Choline + Glycerol 3-phosphate + H+ in the cytoplasm. Glycerophosphodiester phosphodiesterase (Glycerophosphocholine) (EC 3.1.4.2, 3.1.4.46), encoded by SAP1_RS07955 or SAP1_RS21920.
- sn-Glycero-3-phosphocholine + H2O → Glycerol 3-phosphate + H+ + Choline in the extracellular. Glycerophosphodiester phosphodiesterase (Glycerophosphocholine), encoded by SAP1_RS34930 or SAP1_RS32355.
- sn-Glycero-3-phosphoethanolamine + H2O → Ethanolamine + H+ + Glycerol 3-phosphate in the cytoplasm. Glycerophosphodiester phosphodiesterase (Glycerophosphoethanolamine) (EC 3.1.4.2, 3.1.4.46), encoded by SAP1_RS07955 or SAP1_RS21920.
- H2O + sn-Glycero-3-phosphoethanolamine → Glycerol 3-phosphate + H+ + Ethanolamine in the extracellular. Glycerophosphodiester phosphodiesterase (Glycerophosphoethanolamine), encoded by SAP1_RS34930 or SAP1_RS32355.
- H2O + Glycerophosphoserine → Glycerol 3-phosphate + H+ + L-Serine in the cytoplasm. Glycerophosphodiester phosphodiesterase (Glycerophosphoserine) (EC 3.1.4.46), encoded by SAP1_RS07955 or SAP1_RS21920.
- H2O + Glycerophosphoserine → Glycerol 3-phosphate + H+ + L-Serine in the extracellular. Glycerophosphodiester phosphodiesterase (Glycerophosphoserine), encoded by SAP1_RS34930 or SAP1_RS32355.
- H2O + Glycerophosphoglycerol → Glycerol 3-phosphate + H+ + Glycerol in the cytoplasm. Glycerophosphodiester phosphodiesterase (Glycerophosphoglycerol) (EC 3.1.4.46), encoded by SAP1_RS07955 or SAP1_RS21920.
- Glycerophosphoglycerol + H2O → Glycerol 3-phosphate + Glycerol + H+ in the extracellular. Glycerophosphodiester phosphodiesterase (Glycerophosphoglycerol), encoded by SAP1_RS34930 or SAP1_RS32355.
- sn-Glycero-3-phospho-1-inositol + H2O → H+ + myo-Inositol + Glycerol 3-phosphate in the cytoplasm. Glycerophosphodiester phosphodiesterase (Glycerophosphoinositol) (EC 3.1.4.44), encoded by SAP1_RS07955 or SAP1_RS21920.
- sn-Glycero-3-phospho-1-inositol + H2O → H+ + myo-Inositol + Glycerol 3-phosphate in the extracellular. Glycerophosphodiester phosphodiesterase (Glycerophosphoinositol), encoded by SAP1_RS34930 or SAP1_RS32355.

Subsystem: Glycerophospholipid Metabolism